A KEGG organism pathway
Organism: Achromobacter sp. E1 (Prokaryotes > Bacteria > Betaproteobacteria > Achromobacter)
Projected from a reference pathway through KEGG orthologs, so not all of it need apply to this organism.
Only part of this genome's gene assignments is listed here.

Reactions
* Acetyl-CoA <=> Acetoacetyl-CoA. 2 Acetyl-CoA <=> CoA + Acetoacetyl-CoA (R00238, EC 2.3.1.9). Catalysed by acetyl-CoA C-acetyltransferase: V6V88_00485.
* Acetoacetate <=> (R)-3-Hydroxybutanoate. (R)-3-Hydroxybutanoate + NAD+ <=> Acetoacetate + NADH + H+ (R01361, EC 1.1.1.30). Catalysed by 3-hydroxybutyrate dehydrogenase: V6V88_05325.
* 4-Aminobutanoate <=> Succinate semialdehyde. 4-Aminobutanoate + 2-Oxoglutarate <=> Succinate semialdehyde + L-Glutamate (R01648, EC 2.6.1.19). Catalysed by 4-aminobutyrate aminotransferase / (S)-3-amino-2-methylpropionate transaminase / 5-aminovalerate transaminase: gabT (V6V88_23160).
* Succinate <=> Fumarate. Quinone + Succinate <=> Hydroquinone + Fumarate (R02164, EC 1.3.5.1). Catalysed by succinate dehydrogenase flavoprotein subunit: sdhA (V6V88_06695); succinate dehydrogenase cytochrome b subunit: sdhC (V6V88_06685); succinate dehydrogenase membrane anchor subunit: sdhD (V6V88_06690).
* Pyruvate => (S)-2-Acetolactate. (S)-2-Acetolactate + CO2 <=> 2 Pyruvate (R00226, EC 2.2.1.6). Catalysed by acetolactate synthase I/II/III large subunit: ilvB (V6V88_00270), V6V88_05340; acetolactate synthase I/III small subunit: ilvN (V6V88_05345).
* Butanoyl-CoA => Crotonoyl-CoA. Butanoyl-CoA + FAD <=> FADH2 + Crotonoyl-CoA (R01175, EC 1.3.8.1). Catalysed by butyryl-CoA dehydrogenase: V6V88_12570.
* Crotonoyl-CoA => Butanoyl-CoA. Butanoyl-CoA + NAD+ <=> Crotonoyl-CoA + NADH + H+ (R01171, EC 1.3.1.44). Catalysed by enoyl-[acyl-carrier protein] reductase / trans-2-enoyl-CoA reductase (NAD+): fabV (V6V88_12840).
* Crotonoyl-CoA <=> (S)-3-Hydroxybutanoyl-CoA. (S)-3-Hydroxybutanoyl-CoA <=> Crotonoyl-CoA + H2O (R03026, EC 4.2.1.150, 4.2.1.17). Catalysed by short-chain-enoyl-CoA hydratase: V6V88_19435; 3-hydroxyacyl-CoA dehydrogenase / enoyl-CoA hydratase / 3-hydroxybutyryl-CoA epimerase: V6V88_18365.
* (S)-3-Hydroxybutanoyl-CoA <=> Acetoacetyl-CoA. (S)-3-Hydroxybutanoyl-CoA + NAD+ <=> Acetoacetyl-CoA + NADH + H+ (R01975, EC 1.1.1.35). Catalysed by 3-hydroxyacyl-CoA dehydrogenase / enoyl-CoA hydratase / 3-hydroxybutyryl-CoA epimerase: V6V88_18365; 3-hydroxyacyl-CoA dehydrogenase: V6V88_18375.
* (S)-3-Hydroxybutanoyl-CoA <=> (R)-3-Hydroxybutanoyl-CoA (R03276, EC 5.1.2.3). Catalysed by 3-hydroxyacyl-CoA dehydrogenase / enoyl-CoA hydratase / 3-hydroxybutyryl-CoA epimerase: V6V88_18365.
* Poly-beta-hydroxybutyrate <=> (R)-3-((R)-3-Hydroxybutanoyloxy)butanoate. Poly-beta-hydroxybutyrate + H2O <=> Poly[(R)-3-hydroxybutanoate]x + (R)-3-((R)-3-Hydroxybutanoyloxy)butanoate (R05118, EC 3.1.1.75). Catalysed by poly(3-hydroxybutyrate) depolymerase: phaZ (V6V88_06150).

This pathway is Butanoate metabolism - Achromobacter sp. E1.
KEGG pathway achm00650
Class: Metabolism > Carbohydrate metabolism
